biotin biosynthesis from 8-amino-7-oxononanoate I in an organism or community that the file does not name
Subsystem of output_orthofinder_from_CFT073 (PaulineGHG/aucomana), a genome-scale metabolic model of an organism or community that the file does not name. It holds 4 reactions and 4 genes.

1. Adenosylmethionine-8-amino-7-oxononanoate aminotransferase (DAPASYN-RXN)
   S-adenosyl-L-methionine + (8S)-8-amino-7-oxononanoate <-> S-adenosyl-4-methylsulfanyl-2-oxobutanoate + (7R,8S)-diaminononanoate  (cytosol)
   Genes: EC042_0857

2. Putative dethiobiotin synthetase (DETHIOBIOTIN-SYN-RXN)
   (7R,8S)-diaminononanoate + CO2 + ATP -> dethiobiotin + phosphate + ADP + 3 H+  (cytosol)
   Genes: (EC042_0861) or (EC042_1741)

3. Biotin synthase (RXN-17472)
   S-adenosyl-L-methionine + a sulfurated + dethiobiotin + 2 a reduced [2Fe-2S] ferredoxin + H+ -> an unsulfurated + 4,5-secobiotin + 5'-deoxyadenosine + L-methionine + 2 an oxidized [2Fe-2S] ferredoxin  (cytosol)
   Genes: EC042_0858

4. Biotin synthase (RXN-17473)
   S-adenosyl-L-methionine + 4,5-secobiotin -> biotin + 5'-deoxyadenosine + L-methionine + H+  (cytosol)
   Genes: EC042_0858

Genes: EC042_0857, EC042_0861, EC042_1741, EC042_0858